L-lysine biosynthesis III in an organism or community that the file does not name
Subsystem of output_orthofinder_from_UTI89 (PaulineGHG/aucomana), a genome-scale metabolic model of an organism or community that the file does not name. It holds 5 reactions and 10 genes.

1. USG-1 protein
   NADP+ + L-aspartate 4-semialdehyde + phosphate <=> L-aspartyl-4-phosphate + NADPH + H+  (cytosol)
   Genes: (LF82_2385) or (LF82_0161)

2. aspartokinase I
   L-aspartate + ATP => L-aspartyl-4-phosphate + ADP  (cytosol)
   Genes: (LF82_1239) or (LF82_2259) or (LF82_1327) or (LF82_0592)

3. diaminopimelate decarboxylase
   meso-diaminopimelate + H+ => L-lysine + CO2  (cytosol)
   Genes: LF82_1238

4. dihydrodipicolinate synthase
   pyruvate + L-aspartate 4-semialdehyde => (2S,4S)-4-hydroxy-2,3,4,5-tetrahydrodipicolinate + H2O + H+  (cytosol)
   Genes: (LF82_077) or (LF82_0437) or (LF82_077)

5. dihydrodipicolinate reductase
   (2S,4S)-4-hydroxy-2,3,4,5-tetrahydrodipicolinate + NAD(P)H + H+ => (S)-2,3,4,5-tetrahydrodipicolinate + NAD(P)+ + H2O  (cytosol)
   Genes: LF82_0438